Pathway: Carbon metabolism - Klebsiella pneumoniae Kp52.145
KEGG pathway kpnk01200
Organism: Klebsiella pneumoniae Kp52.145 (Prokaryotes > Bacteria > Enterobacteria > Klebsiella)
Genes are placed on KEGG's reference pathway by orthology. The organism may not use every step.
Class: Pathway map

Carbon metabolism is the most basic aspect of life. This map presents an overall view of central carbon metabolism, where the number of carbons is shown for each compound denoted by a circle, excluding a cofactor (CoA, CoM, THF, or THMPT) that is replaced by an asterisk. The map contains carbon utilization pathways of glycolysis (map00010), pentose phosphate pathway (map00030), and citrate cycle (map00020), and six known carbon fixation pathways (map00710 and map00720) as well as some pathways of methane metabolism (map00680). The six carbon fixation pathways are: (1) reductive pentose phosphate cycle (Calvin cycle) in plants and cyanobacteria that perform oxygenic photosynthesis, (2) reductive citrate cycle in photosynthetic green sulfur bacteria and some chemolithoautotrophs, (3) 3-hydroxypropionate bi-cycle in photosynthetic green nonsulfur bacteria, two variants of 4-hydroxybutyrate pathways in Crenarchaeota called (4) hydroxypropionate-hydroxybutyrate cycle and (5) dicarboxylate-hydroxybutyrate cycle, and (6) reductive acetyl-CoA pathway in methanogenic bacteria.

Pentose phosphate pathway (Pentose phosphate cycle) (module M00004, complete in this genome)
Step 1: beta-D-Glucose 6-phosphate => D-Glucono-1,5-lactone 6-phosphate. beta-D-Glucose 6-phosphate + NADP+ <=> D-Glucono-1,5-lactone 6-phosphate + NADPH + H+ (R02736, EC 1.1.1.363, 1.1.1.49). Catalysed by glucose-6-phosphate 1-dehydrogenase: unnamed protein product (BN49_3472). Alternatively: beta-D-Glucose 6-phosphate + NAD+ <=> D-Glucono-1,5-lactone 6-phosphate + NADH + H+ (R10907, EC 1.1.1.363). Catalysed by glucose-6-phosphate 1-dehydrogenase: unnamed protein product.
Step 2: D-Glucono-1,5-lactone 6-phosphate => 6-Phospho-D-gluconate. D-Glucono-1,5-lactone 6-phosphate + H2O <=> 6-Phospho-D-gluconate (R02035, EC 3.1.1.31). Catalysed by 6-phosphogluconolactonase: 6pgl (BN49_1819), unnamed protein product (BN49_4516), unnamed protein product (BN49_4796).
Step 3: 6-Phospho-D-gluconate => D-Ribulose 5-phosphate. 6-Phospho-D-gluconate + NADP+ <=> D-Ribulose 5-phosphate + CO2 + NADPH + H+ (R01528, EC 1.1.1.44). Catalysed by 6-phosphogluconate dehydrogenase: gnd (BN49_3715). Alternatively: 6-Phospho-D-gluconate + NAD+ <=> D-Ribulose 5-phosphate + CO2 + NADH + H+ (R10221, EC 1.1.1.343). Catalysed by 6-phosphogluconate dehydrogenase: gnd.
Step 4: D-Ribulose 5-phosphate <=> D-Xylulose 5-phosphate (R01529, EC 5.1.3.1). Catalysed by ribulose-phosphate 3-epimerase: unnamed protein product (BN49_0360).
Step 5: From the product of step 3: D-Ribulose 5-phosphate <=> D-Ribose 5-phosphate. D-Ribose 5-phosphate <=> D-Ribulose 5-phosphate (R01056, EC 5.3.1.6). Catalysed by ribose 5-phosphate isomerase A: rpiA (BN49_0742); ribose 5-phosphate isomerase B: unnamed protein product (BN49_2212).
Step 6: D-Ribose 5-phosphate + D-Xylulose 5-phosphate <=> Sedoheptulose 7-phosphate + D-Glyceraldehyde 3-phosphate. Sedoheptulose 7-phosphate + D-Glyceraldehyde 3-phosphate <=> D-Ribose 5-phosphate + D-Xylulose 5-phosphate (R01641, EC 2.2.1.1). Catalysed by transketolase: unnamed protein product (BN49_0733), unnamed protein product (BN49_0734), unnamed protein product (BN49_1655), unnamed protein product (BN49_1656), unnamed protein product (BN49_1877), unnamed protein product (BN49_1878), tktA (BN49_2214), tktB (BN49_4010).
Step 7: Sedoheptulose 7-phosphate + D-Glyceraldehyde 3-phosphate <=> D-Erythrose 4-phosphate + D-Fructose 6-phosphate (R08575, EC 2.2.1.2). Catalysed by transaldolase: tal1 (BN49_2213), tal2 (BN49_4009), talB (BN49_4332).
Step 8: D-Erythrose 4-phosphate + D-Xylulose 5-phosphate <=> D-Fructose 6-phosphate + D-Glyceraldehyde 3-phosphate. D-Fructose 6-phosphate + D-Glyceraldehyde 3-phosphate <=> D-Erythrose 4-phosphate + D-Xylulose 5-phosphate (R01067, EC 2.2.1.1). Catalysed by transketolase: unnamed protein product, tktA, tktB.
Step 9: D-Fructose 6-phosphate <=> alpha-D-Glucose 6-phosphate. alpha-D-Glucose 6-phosphate <=> D-Fructose 6-phosphate (R13199, EC 5.3.1.9). Catalysed by glucose-6-phosphate isomerase: pgi (BN49_5019).
Step 10: alpha-D-Glucose 6-phosphate <=> beta-D-Glucose 6-phosphate (R02739, EC 5.3.1.9). Catalysed by glucose-6-phosphate isomerase: pgi.

Glycolysis (Embden-Meyerhof pathway), glucose => pyruvate (module M00001, complete in this genome)
Step 1: alpha-D-Glucose => alpha-D-Glucose 6-phosphate. ATP + alpha-D-Glucose <=> ADP + alpha-D-Glucose 6-phosphate (R01786, EC 2.7.1.2). Catalysed by glucokinase: glk (BN49_3954).
Step 2: alpha-D-Glucose 6-phosphate <=> D-Fructose 6-phosphate. Reaction R13199 (pgi), as in step 9 of module M00004.
Step 3: D-Fructose 6-phosphate => D-Fructose 1,6-bisphosphate. ATP + D-Fructose 6-phosphate <=> ADP + D-Fructose 1,6-bisphosphate (R00756, EC 2.7.1.11). Catalysed by 6-phosphofructokinase 1: pfkA (BN49_4633), unnamed protein product (BN49_4667); 6-phosphofructokinase 2: pfkB (BN49_3292).
Step 4: D-Fructose 1,6-bisphosphate <=> Glycerone phosphate + D-Glyceraldehyde 3-phosphate (R01068, EC 4.1.2.13). Catalysed by fructose-bisphosphate aldolase, class II: fbaA (BN49_0737), fba (BN49_1323), unnamed protein product (BN49_4664); fructose-bisphosphate aldolase, class I: fbaB (BN49_3766).
Step 5: Glycerone phosphate <=> D-Glyceraldehyde 3-phosphate. D-Glyceraldehyde 3-phosphate <=> Glycerone phosphate (R01015, EC 5.3.1.1). Catalysed by triosephosphate isomerase (TIM): tpiA (BN49_0102).
Step 6: D-Glyceraldehyde 3-phosphate <=> 3-Phospho-D-glyceroyl phosphate. D-Glyceraldehyde 3-phosphate + Orthophosphate + NAD+ <=> 3-Phospho-D-glyceroyl phosphate + NADH + H+ (R01061, EC 1.2.1.12). Catalysed by glyceraldehyde 3-phosphate dehydrogenase (phosphorylating): gapA (BN49_2329), unnamed protein product (BN49_2564).
Step 7: 3-Phospho-D-glyceroyl phosphate <=> 3-Phospho-D-glycerate. ATP + 3-Phospho-D-glycerate <=> ADP + 3-Phospho-D-glyceroyl phosphate (R01512, EC 2.7.2.3). Catalysed by phosphoglycerate kinase: pgk (BN49_0736).
Step 8: 3-Phospho-D-glycerate <=> 2-Phospho-D-glycerate. 2-Phospho-D-glycerate <=> 3-Phospho-D-glycerate (R01518, EC 5.4.2.11, 5.4.2.12). Catalysed by 2,3-bisphosphoglycerate-dependent phosphoglycerate mutase: gpmA (BN49_1807); 2,3-bisphosphoglycerate-independent phosphoglycerate mutase: gpmI (BN49_0155); 2,3-bisphosphoglycerate-dependent phosphoglycerate mutase: gpmB (BN49_4346).
Step 9: 2-Phospho-D-glycerate <=> Phosphoenolpyruvate. 2-Phospho-D-glycerate <=> Phosphoenolpyruvate + H2O (R00658, EC 4.2.1.11). Catalysed by enolase 1/2/3: eno (BN49_0991).
Step 10: Phosphoenolpyruvate => Pyruvate. ATP + Pyruvate <=> ADP + Phosphoenolpyruvate (R00200, EC 2.7.1.40). Catalysed by pyruvate kinase: pykF (BN49_3238), pykA (BN49_3475).

Citrate cycle (TCA cycle, Krebs cycle) (module M00009, complete in this genome)
Step 1: Acetyl-CoA + Oxaloacetate <=> Citrate. Citrate + CoA <=> Acetyl-CoA + H2O + Oxaloacetate (R00351, EC 2.3.3.1). Catalysed by citrate synthase: unnamed protein product (BN49_1530), cisY (BN49_1783).
Step 2: Citrate => Isocitrate. Citrate <=> cis-Aconitate + H2O (R01325, EC 4.2.1.3). Catalysed by aconitate hydratase: acnA (BN49_2411), unnamed protein product (BN49_4518), unnamed protein product (BN49_4520); aconitate hydratase 2 / 2-methylisocitrate dehydratase: acnB2 (BN49_4216), acnB (BN49_4522). Then: Isocitrate <=> cis-Aconitate + H2O (R01900, EC 4.2.1.3). Catalysed by aconitate hydratase: acnA, unnamed protein product; aconitate hydratase 2 / 2-methylisocitrate dehydratase: acnB2, acnB. Alternatively: Citrate <=> Isocitrate (R01324, EC 4.2.1.3). Catalysed by aconitate hydratase: acnA, unnamed protein product; aconitate hydratase 2 / 2-methylisocitrate dehydratase: acnB2, acnB.
Step 3: Isocitrate => 2-Oxoglutarate. Isocitrate + NADP+ <=> Oxalosuccinate + NADPH + H+ (R01899, EC 1.1.1.42). Catalysed by isocitrate dehydrogenase: icdA (BN49_2233). Then: Oxalosuccinate <=> 2-Oxoglutarate + CO2 (R00268, EC 1.1.1.42). Catalysed by isocitrate dehydrogenase: icdA. Alternatively: Isocitrate + NADP+ <=> 2-Oxoglutarate + CO2 + NADPH + H+ (R00267, EC 1.1.1.42). Catalysed by isocitrate dehydrogenase: icdA. Alternatively: Isocitrate + NAD+ <=> 2-Oxoglutarate + CO2 + NADH + H+ (R00709, EC 1.1.1.41). Catalysed by isocitrate dehydrogenase (NAD+): unnamed protein product (BN49_4521).
Step 4: 2-Oxoglutarate + Enzyme N6-(lipoyl)lysine => [Dihydrolipoyllysine-residue succinyltransferase] S-succinyldihydrolipoyllysine. 2-Oxoglutarate + Thiamin diphosphate <=> 3-Carboxy-1-hydroxypropyl-ThPP + CO2 (R00621, EC 1.2.4.2). Catalysed by 2-oxoglutarate dehydrogenase E1 component: sucA (BN49_1788). Then: 3-Carboxy-1-hydroxypropyl-ThPP + Enzyme N6-(lipoyl)lysine <=> [Dihydrolipoyllysine-residue succinyltransferase] S-succinyldihydrolipoyllysine + Thiamin diphosphate (R03316, EC 1.2.4.2). Catalysed by 2-oxoglutarate dehydrogenase E1 component: sucA. Alternatively: 2-Oxoglutarate + Enzyme N6-(lipoyl)lysine <=> [Dihydrolipoyllysine-residue succinyltransferase] S-succinyldihydrolipoyllysine + CO2 (R01700, EC 1.2.4.2). Catalysed by 2-oxoglutarate dehydrogenase E1 component: sucA.
Step 5: [Dihydrolipoyllysine-residue succinyltransferase] S-succinyldihydrolipoyllysine => Succinyl-CoA + Enzyme N6-(dihydrolipoyl)lysine. Succinyl-CoA + Enzyme N6-(dihydrolipoyl)lysine <=> CoA + [Dihydrolipoyllysine-residue succinyltransferase] S-succinyldihydrolipoyllysine (R02570, EC 2.3.1.61). Catalysed by 2-oxoglutarate dehydrogenase E2 component (dihydrolipoamide succinyltransferase): sucB (BN49_1789).
Step 6: Enzyme N6-(dihydrolipoyl)lysine => Enzyme N6-(lipoyl)lysine. Enzyme N6-(dihydrolipoyl)lysine + NAD+ <=> Enzyme N6-(lipoyl)lysine + NADH + H+ (R07618, EC 1.8.1.4). Catalysed by dihydrolipoyl dehydrogenase: lpd (BN49_1230), lpdA (BN49_4220).
Step 7: Succinyl-CoA <=> Succinate. ATP + Succinate + CoA <=> ADP + Orthophosphate + Succinyl-CoA (R00405, EC 6.2.1.5). Catalysed by succinyl-CoA synthetase alpha subunit: sucD (BN49_1791); succinyl-CoA synthetase beta subunit: sucC (BN49_1790).
Step 8: Succinate <=> Fumarate. Quinone + Succinate <=> Hydroquinone + Fumarate (R02164, EC 1.3.5.1). Catalysed by succinate dehydrogenase flavoprotein subunit: sdhA (BN49_1786); succinate dehydrogenase iron-sulfur subunit: sdhB (BN49_1787); succinate dehydrogenase cytochrome b subunit: sdhC (BN49_1784); succinate dehydrogenase membrane anchor subunit: sdhD (BN49_1785); succinate dehydrogenase flavoprotein subunit: frdA (BN49_4877); succinate dehydrogenase iron-sulfur subunit: frdB (BN49_4878); succinate dehydrogenase subunit C: frdC (BN49_4879); succinate dehydrogenase subunit D: frdD (BN49_4880).
Step 9: Fumarate <=> (S)-Malate. (S)-Malate <=> Fumarate + H2O (R01082, EC 4.2.1.2). Catalysed by fumarate hydratase, class I: fumB (BN49_2578), fumB2 (BN49_2655); fumarate hydratase, class II: fumC (BN49_2579).
Step 10: (S)-Malate => Oxaloacetate. (S)-Malate + NAD+ <=> Oxaloacetate + NADH + H+ (R00342, EC 1.1.1.37). Catalysed by malate dehydrogenase: mdh (BN49_0476). Alternatively: (S)-Malate + Quinone <=> Oxaloacetate + Hydroquinone (R00361, EC 1.1.5.4). Catalysed by malate dehydrogenase (quinone): mqo (BN49_2663), mqo2 (BN49_3845).

Glyoxylate cycle (module M00012, complete in this genome)
Step 1: Acetyl-CoA + Oxaloacetate <=> Citrate. Reaction R00351 (unnamed protein product, cisY), as in step 1 of module M00009.
Step 2: Citrate => cis-Aconitate. Reaction R01325 (acnA, unnamed protein product, acnB2, acnB), as in step 2 of module M00009.
Step 3: cis-Aconitate => Isocitrate. Reaction R01900 (acnA, unnamed protein product, acnB2, acnB), as in step 2 of module M00009.
Step 4: Isocitrate => Glyoxylate. Isocitrate <=> Succinate + Glyoxylate (R00479, EC 4.1.3.1). Catalysed by isocitrate/methylisocitrate lyase: aceA (BN49_5037).
Step 5: Acetyl-CoA + Glyoxylate <=> (S)-Malate. (S)-Malate + CoA <=> Acetyl-CoA + H2O + Glyoxylate (R00472, EC 2.3.3.9). Catalysed by malate synthase: unnamed protein product (BN49_5038).
Step 6: (S)-Malate <=> Oxaloacetate. Reaction R00342 (mdh), as in step 10 of module M00009.

Entner-Doudoroff pathway, glucose-6P => glyceraldehyde-3P + pyruvate (module M00008, complete in this genome)
Step 1: beta-D-Glucose 6-phosphate => D-Glucono-1,5-lactone 6-phosphate. Reaction R02736 (unnamed protein product), as in step 1 of module M00004.
Step 2: D-Glucono-1,5-lactone 6-phosphate => 6-Phospho-D-gluconate. Reaction R02035 (6pgl, unnamed protein product), as in step 2 of module M00004.
Step 3: 6-Phospho-D-gluconate => 2-Dehydro-3-deoxy-6-phospho-D-gluconate. 6-Phospho-D-gluconate <=> 2-Dehydro-3-deoxy-6-phospho-D-gluconate + H2O (R02036, EC 4.2.1.12). Catalysed by phosphogluconate dehydratase: edd (BN49_3471).
Step 4: 2-Dehydro-3-deoxy-6-phospho-D-gluconate <=> D-Glyceraldehyde 3-phosphate + Pyruvate (R05605, EC 4.1.2.14). Catalysed by 2-dehydro-3-deoxyphosphogluconate aldolase / (4S)-4-hydroxy-2-oxoglutarate aldolase: eda (BN49_3470).

Glycine cleavage system (module M00621, complete in this genome)
Step 1: Glycine + Lipoylprotein <=> [Protein]-S8-aminomethyldihydrolipoyllysine + CO2 (R03425, EC 1.4.4.2). Catalysed by glycine cleavage system P protein (glycine dehydrogenase): gcvP (BN49_0752).
Step 2: [Protein]-S8-aminomethyldihydrolipoyllysine + Tetrahydrofolate <=> Dihydrolipoylprotein + 5,10-Methylenetetrahydrofolate + Ammonia (R04125, EC 2.1.2.10). Catalysed by glycine cleavage system T protein (aminomethyltransferase): gcvT (BN49_0750).
Step 3: Dihydrolipoylprotein => Lipoylprotein. Dihydrolipoylprotein + NAD+ <=> Lipoylprotein + NADH + H+ (R03815, EC 1.8.1.4). Catalysed by dihydrolipoyl dehydrogenase: lpd, lpdA.
Step 4: From the substrate of step 2: Glycine + Tetrahydrofolate => Ammonia + 5,10-Methylenetetrahydrofolate. Glycine + Tetrahydrofolate + NAD+ <=> 5,10-Methylenetetrahydrofolate + Ammonia + CO2 + NADH + H+ (R01221, EC 1.4.1.27). Catalysed by glycine cleavage system P protein (glycine dehydrogenase): gcvP; dihydrolipoyl dehydrogenase: lpd, lpdA; glycine cleavage system T protein (aminomethyltransferase): gcvT; glycine cleavage system H protein: gcvH (BN49_0751).

Serine biosynthesis, glycerate-3P => serine (module M00020, complete in this genome)
Step 1: 3-Phospho-D-glycerate => 3-Phosphonooxypyruvate. 3-Phospho-D-glycerate + NAD+ <=> 3-Phosphonooxypyruvate + NADH + H+ (R01513, EC 1.1.1.95). Catalysed by D-3-phosphoglycerate dehydrogenase / 2-oxoglutarate reductase: serA (BN49_0743), unnamed protein product (BN49_1694), unnamed protein product (BN49_2730).
Step 2: 3-Phosphonooxypyruvate => O-Phospho-L-serine. O-Phospho-L-serine + 2-Oxoglutarate <=> 3-Phosphonooxypyruvate + L-Glutamate (R04173, EC 2.6.1.52). Catalysed by phosphoserine aminotransferase: serC (BN49_2034).
Step 3: O-Phospho-L-serine => L-Serine. O-Phospho-L-serine + H2O <=> L-Serine + Orthophosphate (R00582, EC 3.1.3.3). Catalysed by phosphoserine phosphatase: unnamed protein product (BN49_4353).

Pyruvate oxidation, pyruvate => acetyl-CoA (module M00307, complete in this genome)
Step 1: Pyruvate + Thiamin diphosphate => 2-(alpha-Hydroxyethyl)thiamine diphosphate. Pyruvate + Thiamin diphosphate <=> 2-(alpha-Hydroxyethyl)thiamine diphosphate + CO2 (R00014, EC 1.2.4.1). Catalysed by pyruvate dehydrogenase E1 component: aceE (BN49_4222).
Step 2: 2-(alpha-Hydroxyethyl)thiamine diphosphate + Enzyme N6-(lipoyl)lysine <=> [Dihydrolipoyllysine-residue acetyltransferase] S-acetyldihydrolipoyllysine + Thiamin diphosphate (R03270, EC 1.2.4.1). Catalysed by pyruvate dehydrogenase E1 component: aceE.
Step 3: [Dihydrolipoyllysine-residue acetyltransferase] S-acetyldihydrolipoyllysine => Acetyl-CoA + Enzyme N6-(dihydrolipoyl)lysine. Acetyl-CoA + Enzyme N6-(dihydrolipoyl)lysine <=> CoA + [Dihydrolipoyllysine-residue acetyltransferase] S-acetyldihydrolipoyllysine (R02569, EC 2.3.1.12). Catalysed by pyruvate dehydrogenase E2 component (dihydrolipoyllysine-residue acetyltransferase): unnamed protein product (BN49_1231), aceF (BN49_4221).
* Alternative to steps 1-3: Pyruvate => Acetyl-CoA. Pyruvate + CoA + NAD+ <=> Acetyl-CoA + CO2 + NADH + H+ (R00209, EC 1.2.1.104). Catalysed by pyruvate dehydrogenase E1 component: aceE; dihydrolipoyl dehydrogenase: lpd, lpdA; pyruvate dehydrogenase E2 component (dihydrolipoyllysine-residue acetyltransferase): unnamed protein product, aceF. Alternatively: 2 Reduced ferredoxin + Acetyl-CoA + CO2 + 2 H+ <=> 2 Oxidized ferredoxin + Pyruvate + CoA (R01196, EC 1.2.7.1). Catalysed by pyruvate-ferredoxin/flavodoxin oxidoreductase: unnamed protein product (BN49_2506). Alternatively: Pyruvate + CoA + Oxidized flavodoxin <=> Acetyl-CoA + CO2 + Reduced flavodoxin (R10866, EC 1.2.8.1). Catalysed by pyruvate-ferredoxin/flavodoxin oxidoreductase: unnamed protein product.
Step 4: Enzyme N6-(dihydrolipoyl)lysine => Enzyme N6-(lipoyl)lysine. Reaction R07618 (lpd, lpdA), as in step 6 of module M00009.

Cysteine biosynthesis, serine => cysteine (module M00021, complete in this genome)
Step 1: L-Serine => O-Acetyl-L-serine. L-Serine + Acetyl-CoA <=> O-Acetyl-L-serine + CoA (R00586, EC 2.3.1.30). Catalysed by serine O-acetyltransferase: cysE (BN49_0160).
Step 2: O-Acetyl-L-serine + Hydrogen sulfide => L-Cysteine. O-Acetyl-L-serine + Hydrogen sulfide <=> L-Cysteine + Acetate (R00897, EC 2.5.1.47). Catalysed by cysteine synthase: unnamed protein product (BN49_1383), cysK (BN49_3971).

Phosphate acetyltransferase-acetate kinase pathway, acetyl-CoA => acetate (module M00579, complete in this genome)
Step 1: Acetyl-CoA <=> Acetyl phosphate. Acetyl-CoA + Orthophosphate <=> CoA + Acetyl phosphate (R00230, EC 2.3.1.8). Catalysed by phosphate acetyltransferase: P0A9M9 (BN49_3905).
Step 2: Acetyl phosphate <=> Acetate. ATP + Acetate <=> ADP + Acetyl phosphate (R00315, EC 2.7.2.1). Catalysed by acetate kinase: ackA (BN49_3904).

Reductive pentose phosphate cycle (Calvin cycle) (module M00165, partly present)
Step 1: CO2 + D-Ribulose 1,5-bisphosphate => 3-Phospho-D-glycerate. Reaction R00024. No gene is listed for this step.
Step 2: 3-Phospho-D-glycerate <=> 3-Phospho-D-glyceroyl phosphate. Reaction R01512 (pgk), as in step 7 of module M00001.
Step 3: 3-Phospho-D-glyceroyl phosphate <=> D-Glyceraldehyde 3-phosphate. Reaction R01061 (gapA, unnamed protein product), as in step 6 of module M00001.
Step 4: D-Glyceraldehyde 3-phosphate <=> Glycerone phosphate. Reaction R01015 (tpiA), as in step 5 of module M00001.
Step 5: D-Glyceraldehyde 3-phosphate + Glycerone phosphate <=> D-Fructose 1,6-bisphosphate. Reaction R01068 (fbaA, fba, unnamed protein product, fbaB), as in step 4 of module M00001.
Step 6: D-Fructose 1,6-bisphosphate => D-Fructose 6-phosphate. D-Fructose 1,6-bisphosphate + H2O <=> D-Fructose 6-phosphate + Orthophosphate (R00762, EC 3.1.3.11). Catalysed by fructose-1,6-bisphosphatase II: glpX (BN49_0106); fructose-1,6-bisphosphatase I: fbp (BN49_4811).
Step 7: D-Fructose 6-phosphate + D-Glyceraldehyde 3-phosphate <=> D-Erythrose 4-phosphate + D-Xylulose 5-phosphate. Reaction R01067 (unnamed protein product, tktA, tktB), as in step 8 of module M00004.
Step 8: D-Erythrose 4-phosphate + Glycerone phosphate => Sedoheptulose 1,7-bisphosphate. Sedoheptulose 1,7-bisphosphate <=> Glycerone phosphate + D-Erythrose 4-phosphate (R01829, EC 4.1.2.13). Catalysed by fructose-bisphosphate aldolase, class II: fbaA, fba, unnamed protein product; fructose-bisphosphate aldolase, class I: fbaB.
Step 9: From the product of step 7: D-Erythrose 4-phosphate + D-Fructose 6-phosphate <=> Sedoheptulose 7-phosphate + D-Glyceraldehyde 3-phosphate. Reaction R08575 (tal1, tal2, talB), as in step 7 of module M00004.
Step 10: From the product of step 8: Sedoheptulose 1,7-bisphosphate => Sedoheptulose 7-phosphate. Reaction R01845. No gene is listed for this step.
Step 11: Sedoheptulose 7-phosphate + D-Glyceraldehyde 3-phosphate <=> D-Ribose 5-phosphate + D-Xylulose 5-phosphate. Reaction R01641 (unnamed protein product, tktA, tktB), as in step 6 of module M00004.
Step 12: D-Ribose 5-phosphate <=> D-Ribulose 5-phosphate. Reaction R01056 (rpiA, unnamed protein product), as in step 5 of module M00004.
Step 13: From the product of step 11: D-Xylulose 5-phosphate <=> D-Ribulose 5-phosphate. Reaction R01529 (unnamed protein product), as in step 4 of module M00004.
Step 14: D-Ribulose 5-phosphate => D-Ribulose 1,5-bisphosphate. ATP + D-Ribulose 5-phosphate <=> ADP + D-Ribulose 1,5-bisphosphate (R01523, EC 2.7.1.19). Catalysed by phosphoribulokinase: unnamed (BN49_0376).

Reductive citrate cycle (Arnon-Buchanan cycle) (module M00173, partly present)
Step 1: Acetyl-CoA <=> Pyruvate. Reaction R01196 (unnamed protein product), as in the alternative to steps 1-3 of module M00307. Alternatively: Reaction R10866 (unnamed protein product), as in the alternative to steps 1-3 of module M00307.
Step 2: Pyruvate => Phosphoenolpyruvate. ATP + Pyruvate + H2O <=> AMP + Phosphoenolpyruvate + Orthophosphate (R00199, EC 2.7.9.2). Catalysed by pyruvate, water dikinase: ppsA (BN49_3268).
Step 3: Phosphoenolpyruvate => Oxaloacetate. Orthophosphate + Oxaloacetate <=> H2O + Phosphoenolpyruvate + CO2 (R00345, EC 4.1.1.31). Catalysed by phosphoenolpyruvate carboxylase: ppc (BN49_4611).
Step 4: Oxaloacetate <=> (S)-Malate. Reaction R00342 (mdh), as in step 10 of module M00009.
Step 5: (S)-Malate <=> Fumarate. Reaction R01082 (fumB, fumB2, fumC), as in step 9 of module M00009.
Step 6: Fumarate <=> Succinate. Reaction R02164 (sdhA, sdhB, sdhC, sdhD, frdA, frdB, frdC, frdD), as in step 8 of module M00009.
Step 7: Succinate <=> Succinyl-CoA. Reaction R00405 (sucD, sucC), as in step 7 of module M00009.
Step 8: Succinyl-CoA <=> 2-Oxoglutarate. Reaction R01197. No gene is listed for this step.
Step 9: 2-Oxoglutarate <=> Isocitrate. Reaction R00267 (icdA), as in step 3 of module M00009.
Step 10: Isocitrate => cis-Aconitate. Reaction R01900 (acnA, unnamed protein product, acnB2, acnB), as in step 2 of module M00009.
Step 11: cis-Aconitate => Citrate. Reaction R01325 (acnA, unnamed protein product, acnB2, acnB), as in step 2 of module M00009.
Step 12: Citrate => (3S)-Citryl-CoA. Reaction R01322. No gene is listed for this step.
Step 13: (3S)-Citryl-CoA => Oxaloacetate + Acetyl-CoA. Reaction R00354. No gene is listed for this step.

Methylcitrate cycle (module M00982, partly present)
Step 1: Oxaloacetate + Propanoyl-CoA <=> 2-Methylcitrate. Reaction R00931. No gene is listed for this step.
Step 2: 2-Methylcitrate => 2-Methyl-trans-aconitate. Reaction R11263. No gene is listed for this step.
Step 3: 2-Methyl-trans-aconitate <=> (Z)-But-2-ene-1,2,3-tricarboxylate (R11264, EC 5.3.3.-). Catalysed by 2-methylaconitate isomerase: unnamed protein product (BN49_4519).
Step 4: (Z)-But-2-ene-1,2,3-tricarboxylate <=> (2S,3R)-3-Hydroxybutane-1,2,3-tricarboxylate. (2S,3R)-3-Hydroxybutane-1,2,3-tricarboxylate <=> (Z)-But-2-ene-1,2,3-tricarboxylate + H2O (R04425, EC 4.2.1.99). Catalysed by aconitate hydratase 2 / 2-methylisocitrate dehydratase: acnB2, acnB; aconitate hydratase A / 2-methylisocitrate dehydratase: acnA.
Step 5: (2S,3R)-3-Hydroxybutane-1,2,3-tricarboxylate <=> Succinate. (2S,3R)-3-Hydroxybutane-1,2,3-tricarboxylate <=> Pyruvate + Succinate (R00409, EC 4.1.3.30). Catalysed by isocitrate/methylisocitrate lyase: aceA.
Step 6: Succinate <=> Fumarate. Reaction R02164 (sdhA, sdhB, sdhC, sdhD, frdA, frdB, frdC, frdD), as in step 8 of module M00009.
Step 7: Fumarate <=> (S)-Malate. Reaction R01082 (fumB, fumB2, fumC), as in step 9 of module M00009.
Step 8: (S)-Malate => Oxaloacetate. Reaction R00342 (mdh), as in step 10 of module M00009. Alternatively: Reaction R00361 (mqo, mqo2), as in step 10 of module M00009.

Formaldehyde assimilation, serine pathway (module M00346, partly present)
Step 1: Glycine => L-Serine. 5,10-Methylenetetrahydrofolate + Glycine + H2O <=> Tetrahydrofolate + L-Serine (R00945, EC 2.1.2.1). Catalysed by glycine hydroxymethyltransferase: glyA (BN49_4085).
Step 2: L-Serine => Hydroxypyruvate. Reaction R00588. No gene is listed for this step.
Step 3: Hydroxypyruvate => D-Glycerate. Reaction R01388. No gene is listed for this step.
Step 4: D-Glycerate => 2-Phospho-D-glycerate. D-Glycerate + ATP <=> 2-Phospho-D-glycerate + ADP (R08572, EC 2.7.1.165). Catalysed by glycerate 2-kinase: ttuD (BN49_2393).
Step 5: 2-Phospho-D-glycerate <=> Phosphoenolpyruvate. Reaction R00658 (eno), as in step 9 of module M00001.
Step 6: Phosphoenolpyruvate => Oxaloacetate. Reaction R00345 (ppc), as in step 3 of module M00173.
Step 7: Oxaloacetate <=> (S)-Malate. Reaction R00342 (mdh), as in step 10 of module M00009.
Step 8: (S)-Malate => L-Malyl-CoA. Reaction R01256. No gene is listed for this step.
Step 9: L-Malyl-CoA <=> Glyoxylate. Reaction R00473. No gene is listed for this step.
Step 10: Glyoxylate => Glycine. Reaction R00588. No gene is listed for this step.

Further reactions
* Acetyl-CoA => Malonyl-CoA. ATP + Acetyl-CoA + HCO3- <=> ADP + Orthophosphate + Malonyl-CoA (R00742, EC 6.4.1.2). Catalysed by acetyl-CoA carboxylase, biotin carboxylase subunit: accC1 (BN49_0455), accC2 (BN49_1236); acetyl-CoA carboxylase carboxyl transferase subunit alpha: accA (BN49_4139); acetyl-CoA carboxylase carboxyl transferase subunit beta: accD (BN49_3923); acetyl-CoA carboxylase biotin carboxyl carrier protein: accB (BN49_0456), unnamed protein product (BN49_1235), unnamed protein product (BN49_1245).
* 3-Hydroxypropionyl-CoA => Propenoyl-CoA. 3-Hydroxypropionyl-CoA <=> Propenoyl-CoA + H2O (R03045, EC 4.2.1.17). Catalysed by 3-hydroxyacyl-CoA dehydrogenase / enoyl-CoA hydratase / 3-hydroxybutyryl-CoA epimerase: fadJ (BN49_3940); 3-hydroxyacyl-CoA dehydrogenase / enoyl-CoA hydratase / 3-hydroxybutyryl-CoA epimerase / enoyl-CoA isomerase: fadB (BN49_4499).
* Crotonoyl-CoA <=> (S)-3-Hydroxybutanoyl-CoA. (S)-3-Hydroxybutanoyl-CoA <=> Crotonoyl-CoA + H2O (R03026, EC 4.2.1.17). Catalysed by 3-hydroxyacyl-CoA dehydrogenase / enoyl-CoA hydratase / 3-hydroxybutyryl-CoA epimerase: fadJ; 3-hydroxyacyl-CoA dehydrogenase / enoyl-CoA hydratase / 3-hydroxybutyryl-CoA epimerase / enoyl-CoA isomerase: fadB.
* (S)-3-Hydroxybutanoyl-CoA <=> Acetoacetyl-CoA. (S)-3-Hydroxybutanoyl-CoA + NAD+ <=> Acetoacetyl-CoA + NADH + H+ (R01975, EC 1.1.1.35). Catalysed by 3-hydroxyacyl-CoA dehydrogenase / enoyl-CoA hydratase / 3-hydroxybutyryl-CoA epimerase: fadJ; 3-hydroxyacyl-CoA dehydrogenase / enoyl-CoA hydratase / 3-hydroxybutyryl-CoA epimerase / enoyl-CoA isomerase: fadB.
* Acetoacetyl-CoA <=> Acetyl-CoA. 2 Acetyl-CoA <=> CoA + Acetoacetyl-CoA (R00238, EC 2.3.1.9). Catalysed by acetyl-CoA C-acetyltransferase: yqeF (BN49_0839), thlA (BN49_2803), atoB (BN49_3161).
* Hydrogen peroxide => Oxygen. 2 Hydrogen peroxide <=> Oxygen + 2 H2O (R00009, EC 1.11.1.6). Catalysed by catalase: katE (BN49_2372).
* (S)-Malate <=> Pyruvate. (S)-Malate + NAD+ <=> Pyruvate + CO2 + NADH + H+ (R00214, EC 1.1.1.38). Catalysed by malate dehydrogenase (oxaloacetate-decarboxylating): maeA (BN49_2945).
* Acetate => Acetyl-CoA. ATP + Acetate + CoA <=> AMP + Diphosphate + Acetyl-CoA (R00235, EC 6.2.1.1). Catalysed by acetyl-CoA synthetase: acs (BN49_4954).
* CO2 => Formate. CO2 + Hydrogen <=> Formate (R12754, EC 1.17.98.5). Catalysed by formate dehydrogenase (hydrogenase) / hydrogen-dependent carbon dioxide reductase: fdhF (BN49_3195), fdhF2 (BN49_4950).
* 10-Formyltetrahydrofolate => 5,10-Methenyltetrahydrofolate. 5,10-Methenyltetrahydrofolate + H2O <=> 10-Formyltetrahydrofolate + H+ (R01655, EC 3.5.4.9). Catalysed by methylenetetrahydrofolate dehydrogenase (NADP+) / methenyltetrahydrofolate cyclohydrolase: folD (BN49_1458).
* 5,10-Methenyltetrahydrofolate => 5,10-Methylenetetrahydrofolate. 5,10-Methylenetetrahydrofolate + NADP+ <=> 5,10-Methenyltetrahydrofolate + NADPH (R01220, EC 1.5.1.5). Catalysed by methylenetetrahydrofolate dehydrogenase (NADP+) / methenyltetrahydrofolate cyclohydrolase: folD.
* 5,10-Methylenetetrahydrofolate => 5-Methyltetrahydrofolate. 5-Methyltetrahydrofolate + NAD+ <=> 5,10-Methylenetetrahydrofolate + NADH + H+ (R07168, EC 1.5.1.54). Catalysed by methylenetetrahydrofolate reductase (NADH): metF (BN49_4617).
* 3-Oxopropanoate => Acetyl-CoA. 3-Oxopropanoate + CoA + NAD+ <=> Acetyl-CoA + CO2 + NADH + H+ (R00705, EC 1.2.1.18, 1.2.1.27). Catalysed by malonate-semialdehyde dehydrogenase (acetylating) / methylmalonate-semialdehyde dehydrogenase: mmsA (BN49_4767).
* 3-Oxopropanoate => Acetyl-CoA. 3-Oxopropanoate + CoA + NADP+ <=> Acetyl-CoA + CO2 + NADPH + H+ (R00706, EC 1.2.1.18). Catalysed by malonate-semialdehyde dehydrogenase (acetylating) / methylmalonate-semialdehyde dehydrogenase: mmsA.
* 2-Dehydro-3-deoxy-D-gluconate => 2-Dehydro-3-deoxy-6-phospho-D-gluconate. ATP + 2-Dehydro-3-deoxy-D-gluconate <=> ADP + 2-Dehydro-3-deoxy-6-phospho-D-gluconate (R01541, EC 2.7.1.45). Catalysed by 2-dehydro-3-deoxygluconokinase: unnamed protein product (BN49_0203), unnamed protein product (BN49_0241).
* Glycerone => Glycerone phosphate. ATP + Glycerone <=> ADP + Glycerone phosphate (R01011, EC 2.7.1.29). Catalysed by triose/dihydroxyacetone kinase / FAD-AMP lyase (cyclizing): dhaK1 (BN49_0609).
* Oxaloacetate => Phosphoenolpyruvate. ATP + Oxaloacetate <=> ADP + Phosphoenolpyruvate + CO2 (R00341, EC 4.1.1.49). Catalysed by phosphoenolpyruvate carboxykinase (ATP): pckA (BN49_0344), pckA2 (BN49_3386).
* (S)-Malate <=> Pyruvate + CO2. (S)-Malate + NADP+ <=> Pyruvate + CO2 + NADPH + H+ (R00216, EC 1.1.1.40). Catalysed by malate dehydrogenase (oxaloacetate-decarboxylating)(NADP+): maeB (BN49_4008).
* D-Ribose 5-phosphate <=> 5-Phospho-alpha-D-ribose 1-diphosphate. ATP + D-Ribose 5-phosphate <=> AMP + 5-Phospho-alpha-D-ribose 1-diphosphate (R01049, EC 2.7.6.1). Catalysed by ribose-phosphate pyrophosphokinase: prsA (BN49_3346).
* 2-Oxoglutarate <=> L-Glutamate. L-Glutamate + NADP+ + H2O <=> 2-Oxoglutarate + Ammonia + NADPH + H+ (R00248, EC 1.4.1.3). Catalysed by glutamate dehydrogenase (NAD(P)+): unnamed protein product (BN49_1237), unnamed protein product (BN49_2554).
* (S)-3-Hydroxybutanoyl-CoA <=> Acetoacetyl-CoA. (S)-3-Hydroxybutanoyl-CoA + NADP+ <=> Acetoacetyl-CoA + NADPH + H+ (R01976, EC 1.1.1.157). Catalysed by 3-hydroxybutyryl-CoA dehydrogenase: paaH (BN49_2538), unnamed protein product (BN49_3162), clbD (BN49_3626).
* 2-Oxoglutarate => Succinyl-CoA. 2-Oxoglutarate + CoA + NAD+ <=> Succinyl-CoA + CO2 + NADH + H+ (R08549, EC 1.2.1.105). Catalysed by 2-oxoglutarate dehydrogenase E1 component: sucA; dihydrolipoyl dehydrogenase: lpd, lpdA; 2-oxoglutarate dehydrogenase E2 component (dihydrolipoamide succinyltransferase): sucB.
* alpha-D-Glucose 6-phosphate <=> beta-D-Fructose 6-phosphate (R02740, EC 5.3.1.9). Catalysed by glucose-6-phosphate isomerase: pgi.
* L-Serine => Ammonia + Pyruvate. L-Serine <=> Pyruvate + Ammonia (R00220, EC 4.3.1.17, 4.3.1.19). Catalysed by L-serine dehydratase: sdaB (BN49_0974), unnamed protein product (BN49_3435); threonine dehydratase: tdcB (BN49_3396), ilvA (BN49_4588).
* Formate => CO2. Formate + NAD+ <=> H+ + CO2 + NADH (R00519, EC 1.17.1.9). Catalysed by formate dehydrogenase major subunit: fdoG (BN49_4670); formate dehydrogenase iron-sulfur subunit: fdoH (BN49_4672); formate dehydrogenase subunit gamma: fdoI (BN49_4673).
* D-Gluconic acid => 6-Phospho-D-gluconate. ATP + D-Gluconic acid <=> ADP + 6-Phospho-D-gluconate (R01737, EC 2.7.1.12). Catalysed by gluconokinase: unnamed protein product (BN49_0315).
* Formaldehyde => Formate. S-Formylglutathione + H2O <=> Formate + Glutathione (R00527, EC 3.1.2.12). Catalysed by S-formylglutathione hydrolase: yeiG (BN49_3808).
* Formaldehyde => Formate. S-(Hydroxymethyl)glutathione + NAD+ <=> S-Formylglutathione + NADH + H+ (R06983, EC 1.1.1.284). Catalysed by S-(hydroxymethyl)glutathione dehydrogenase / alcohol dehydrogenase: unnamed protein product (BN49_3048).

Modules complete in this genome
* Serine biosynthesis, glycerate-3P => serine (M00020)
* Cysteine biosynthesis, serine => cysteine (M00021)
* Citrate cycle, first carbon oxidation, oxaloacetate => 2-oxoglutarate (M00010)
* Citrate cycle, second carbon oxidation, 2-oxoglutarate => oxaloacetate (M00011)
* Glyoxylate cycle (M00012)
* Glycolysis, core module involving three-carbon compounds (M00002)
* Pentose phosphate pathway (Pentose phosphate cycle) (M00004)
* PRPP biosynthesis, ribose-5P => PRPP (M00005)
* Pentose phosphate pathway, oxidative phase, glucose-6P => ribulose-5P (M00006)
* Glycolysis (Embden-Meyerhof pathway), glucose => pyruvate (M00001)
* Pentose phosphate pathway, non-oxidative phase, fructose-6P => ribose-5P (M00007)
* Entner-Doudoroff pathway, glucose-6P => glyceraldehyde-3P + pyruvate (M00008)
* Citrate cycle (TCA cycle, Krebs cycle) (M00009)
* Glycine cleavage system (M00621)
* Phosphate acetyltransferase-acetate kinase pathway, acetyl-CoA => acetate (M00579)
* CAM (Crassulacean acid metabolism), dark (M00168)
* Pyruvate oxidation, pyruvate => acetyl-CoA (M00307)
